Acarbose and validamycin biosynthesis - Bacillus anthracis Ames Ancestor
KEGG pathway bar00525
Organism: Bacillus anthracis Ames Ancestor (Prokaryotes > Bacteria > Bacilli > Bacillus)
Genes are placed on KEGG's reference pathway by orthology. The organism may not use every step.
Class: Metabolism > Biosynthesis of other secondary metabolites

## Reactions
* D-Glucose 1-phosphate => dTDP-glucose. dTTP + D-Glucose 1-phosphate <=> Diphosphate + dTDP-glucose (R02328, EC 2.7.7.24). Catalysed by glucose-1-phosphate thymidylyltransferase: GBAA_1228.
* dTDP-glucose => dTDP-4-oxo-6-deoxy-D-glucose. dTDP-glucose <=> dTDP-4-oxo-6-deoxy-D-glucose + H2O (R06513, EC 4.2.1.46). Catalysed by dTDP-glucose 4,6-dehydratase: rfbB (GBAA_1230).

## Compounds on the reference map, across all species
D-Glucose 1-phosphate; dTDP-glucose; dTDP-4-amino-4,6-dideoxy-D-glucose; Acarbose; dTDP-4-oxo-6-deoxy-D-glucose; Validamycin A; 2-epi-5-epi-Valiolone; 2-epi-5-epi-Valiolone 7-phosphate; 5-epi-Valiolone 7-phosphate; 5-epi-Valiolone; 2-Keto-5-epi-valiolone; Valienone; Valienone 7-phosphate; Salbostatin; Cetoniacytone A; Validoxylamine A; alpha-D-Sedoheptulopyranose 7-phosphate; Acarbose 7IV-phosphate; 5-epi-Valiolol 7-phosphate; 1-epi-Valienol 7-phosphate; 1,7-Diphospho-1-epi-valienol; NDP-1-epi-valienol 7-phosphate; dTDP-acarviose-7-phosphate; 1-epi-Valienol 1-phosphate; NDP-1-epi-valienol; Salbostatin 6'-phosphate; Validamine 7-phosphate; Validone 7-phosphate; Validoxylamine A 7'-phosphate; 2-Amino-5-epi-valiolone; 2-Aminovalienone; Cetoniacytone B; Validamycin B; Valienol 1-phosphate; GDP-valienol; Valienol 7-phosphate

## Related pathways
* Pentose phosphate pathway; Amino sugar and nucleotide sugar metabolism
